Pyrimidine catabolism in Staphylococcus epidermidis RP62A
Subsystem of AGORA2 Staphylococcus epidermidis RP62A, a genome-scale metabolic model of Staphylococcus epidermidis RP62A, version 2.01. It holds 13 reactions and 16 genes.

- 2-Deoxy-5-hydroxymethylcytidine-5-diphosphate + ATP ⇌ 2-Deoxy-5-hydroxymethylcytidine-5-triphosphate + ADP in the cytosol. ATP:2-deoxy-5-hydroxymethylcytidine-5-diphosphate phosphotransferase, encoded by ndk [WP_001831235.1].
- dCTP + 2 H2O → dUMP + Ammonium + Diphosphate in the cytosol. dCTP aminohydrolase (dUMP-forming), encoded by SERP_RS05635 or cdd [WP_001830967.1]. MetaNetX MNXR93919.
- Deoxycytidine + H2O + H+ → Deoxyuridine + Ammonium in the cytosol. Deoxycytidine Deaminase (EC 3.5.4.5), encoded by (SERP_RS05635 or cdd [WP_001830967.1]) or SERP_RS03300. Rhea 13436; KEGG R02485; MetaNetX MNXR97207.
- 5,6-dihydrouracil + H2O → N-carbamoyl-beta-alaninate + H+ in the cytosol. Dihydropyrimidinase (5, 6-Dihydrouracil) (EC 3.5.2.2), encoded by SERP_RS10055 or SERP_RS00015 or SERP_RS07380. Rhea 16124; KEGG R02269; MetaNetX MNXR97432.
- dUTP + H2O → dUMP + H+ + Diphosphate in the cytosol. DUTP Diphosphatase (EC 3.6.1.-, 3.6.1.23, 3.6.1.9), encoded by EQW00_RS10365 [WP_001832082.1] or SERP_RS01840. Rhea 10251; KEGG R02100; MetaNetX MNXR97822.
- 5,6-dihydrouracil + NAD+ → H+ + NADH + uracil in the cytosol. 5, 6-Dihydrouracil:NAD+ Oxidoreductase (EC 1.3.1.1), encoded by SERP_RS04695 or EQW00_RS07430 [WP_001831297.1]. MetaNetX MNXR5810.
- phosphate + Uridine ⇌ alpha-D-Ribose 1-phosphate + uracil in the cytosol. Pyrimidine-Nucleoside Phosphorylase (Uracil) (EC 2.4.2.2, 2.4.2.3), encoded by WP_002440546.1 or SERP_RS08725. Rhea 24391; KEGG R01876; MetaNetX MNXR103377.
- cytosine + alpha-D-Ribose 1-phosphate ⇌ Cytidine + phosphate in the cytosol. pyrimidine nucleoside phosphorylase cytosine (EC 2.4.2.2), encoded by WP_002440546.1 or SERP_RS08725. MetaNetX MNXR4547.
- Cytidine + H2O + H+ → Ammonium + Uridine in the cytosol. Cytidine Deaminase (EC 3.5.4.5), encoded by (cdd [WP_001830967.1] or SERP_RS05635) or SERP_RS03300. Rhea 16072; KEGG R01878; MetaNetX MNXR97039.
- H+ + NADH + Thymine → 5,6-dihydrothymine + NAD+ in the cytosol. 5, 6-Dihydrothymine:NAD+ Oxidoreductase (EC 1.3.1.1), encoded by EQW00_RS07430 [WP_001831297.1] or SERP_RS04695. KEGG R01414; MetaNetX MNXR105323.
- 5,6-dihydrothymine + H2O → 3-Ureidoisobutyrate + H+ in the cytosol. Dihydropyrimidinase (Dihydrothymine) (EC 3.5.2.2), encoded by SERP_RS07380 or SERP_RS00015 or SERP_RS10055. MetaNetX MNXR97433.
- ATP + Deoxycytidine → ADP + dCMP + H+ in the cytosol. ATP:Deoxycitidine 5-Phosphotransferase (EC 2.7.1.74), encoded by WP_002438709.1. MetaNetX MNXR1459.
- dCMP + H2O + H+ → dUMP + Ammonium in the cytosol. dCMP deaminase irreversible, encoded by SERP_RS05735 or EQW00_RS06305 [WP_001831274.1].

Genes: ndk, cdd, SERP_RS05635, SERP_RS03300, SERP_RS05735, EQW00_RS06305, SERP_RS10055, SERP_RS00015, SERP_RS07380, EQW00_RS10365, SERP_RS01840, WP_002440546.1, SERP_RS08725, SERP_RS04695, EQW00_RS07430, WP_002438709.1